EMBL GEMs Enterococcus asini ATCC 700915: Methylglyoxal Metabolism
Organism: Enterococcus asini ATCC 700915
6 reactions and 6 genes.
The model file names no subsystems; reactions are grouped by the subsystem or pathway that their identifiers have in BiGG, VMH, KEGG or MetaCyc, so a group may be only a fragment of its pathway.

1. Methylglyoxal synthase (MGSA), EC 4.2.3.3
   Dihydroxyacetone phosphate -> Methylglyoxal + Phosphate  (cytosol)
   Genes: mgsA [WP_010754677_1] (can also be spontaneous)

2. Aldose reductase (methylglyoxal) (ALR2), EC 1.1.1.-
   H+ + Methylglyoxal + NADPH -> Acetol + NADP+  (cytosol)
   Genes: mgrA [WP_010754627_1]

3. D-Lactaldehyde:NAD+ 1-oxidoreductase (LALDO2x), EC 1.1.1.79
   H+ + Methylglyoxal + NADH -> D-Lactaldehyde + NAD+  (cytosol)
   Genes: I579_RS11005 [WP_010753477_1]

4. Lacaldehyde reductase (R-propane-1,2-diol forming) (LCARR), EC 1.1.1.77
   H+ + D-Lactaldehyde + NADH <-> (R)-Propane-1,2-diol + NAD+  (cytosol)
   Genes: fucO [WP_010754634_1]

5. Lactoylglutathione lyase (LGTHL), EC 4.4.1.5
   Reduced glutathione + Methylglyoxal -> (R)-S-Lactoylglutathione  (cytosol)
   Genes: gloA [WP_010753159_1]

6. Hydroxyacylglutathione hydrolase (GLYOX), EC 3.1.2.6
   H2O + (R)-S-Lactoylglutathione -> Reduced glutathione + H+ + D-Lactate  (cytosol)
   Genes: I579_RS09750 [WP_010753767_1]

Genes: mgrA, I579_RS09750, I579_RS11005, fucO, gloA, mgsA